Pantothenate and CoA biosynthesis in Ligilactobacillus salivarius NIAS840
Subsystem of Lactobacillus salivarius NIAS840 (Tjmoutinho/Lactobacillus), a genome-scale metabolic model of Ligilactobacillus salivarius NIAS840. It holds 11 reactions and 6 genes.
The model file names no subsystems; reactions are grouped by the subsystem or pathway that their identifiers have in BiGG, VMH, KEGG or MetaCyc, so a group may be only a fragment of its pathway.

1. ATP:pantothenate 4'-phosphotransferase (rxn12510_c), EC 2.7.1.33
   ATP + PAN <-> ADP + H+ + 4-phosphopantothenate  (cytosol)
   Genes: 1029822_._3_._peg_._506 or 1029822_._3_._peg_._506

2. (R)-4'-Phosphopantothenate:L-cysteine ligase (rxn09177_c), EC 6.3.2.5
   CTP + L-Cysteine + 4-phosphopantothenate -> PPi + CMP + 2 H+ + (R)-4'-Phosphopantothenoyl-L-cysteine  (cytosol)
   Genes: 1029822_._3_._peg_._1011

3. ATP:pantothenate 4'-phosphotransferase (rxn03047_c), EC 2.7.1.33
   ATP + N-Pantothenoylcysteine <-> ADP + H+ + (R)-4'-Phosphopantothenoyl-L-cysteine  (cytosol)
   Genes: 1029822_._3_._peg_._506

4. N-[(R)-4'-Phosphopantothenoyl]-L-cysteine carboxy-lyase (rxn02341_c), EC 4.1.1.36
   H+ + (R)-4'-Phosphopantothenoyl-L-cysteine -> CO2 + Phosphopantetheine  (cytosol)
   Genes: 1029822_._3_._peg_._1011 and 1029822_._3_._peg_._1011

5. ATP:pantetheine-4'-phosphate adenylyltransferase (rxn02175_c), EC 2.7.7.3
   ATP + Phosphopantetheine <-> PPi + Dephospho-CoA  (cytosol)
   Genes: 1029822_._3_._peg_._1110

6. ATP:dephospho-CoA 3'-phosphotransferase (rxn00100_c), EC 2.7.1.24
   ATP + Dephospho-CoA -> ADP + CoA + H+  (cytosol)
   Genes: 1029822_._3_._peg_._894

7. ATP:pantothenate 4'-phosphotransferase (rxn02128_c), EC 2.7.1.33, 2.7.1.34
   ATP + Pantetheine <-> ADP + H+ + Phosphopantetheine  (cytosol)
   Genes: 1029822_._3_._peg_._506

8. (R)-4'-Phosphopantothenate:L-cysteine ligase (rxn12512_c), EC 6.3.2.5, 6.3.2.51
   ATP + L-Cysteine + 4-phosphopantothenate -> PPi + AMP + 2 H+ + (R)-4'-Phosphopantothenoyl-L-cysteine  (cytosol)
   Genes: 1029822_._3_._peg_._1011

9. (R)-Pantoate:NADP+ 2-oxidoreductase (rxn01790_c), EC 1.1.1.169
   NADP + Pantoate <-> NADPH + H+ + 2-Dehydropantoate  (cytosol)
   Genes: 1029822_._3_._peg_._358 or 1029822_._3_._peg_._358

10. 5,10-Methylenetetrahydrofolate:3-methyl-2-oxobutanoate hydroxymethyltransferase (rxn00912_c), EC 2.1.2.11
   H2O + 3-Methyl-2-oxobutanoate + 5-10-Methylenetetrahydrofolate <-> Tetrahydrofolate + 2-Dehydropantoate  (cytosol)
   Genes: 1029822_._3_._peg_._1119

11. CoA:apo-[acyl-carrier-protein] pantetheinephosphotransferase (rxn06023_c), EC 2.7.8.-, 2.7.8.7
   CoA + apo-ACP -> Adenosine 3-5-bisphosphate + ACP  (cytosol)

Genes: 1029822_._3_._peg_._1011, 1029822_._3_._peg_._894, 1029822_._3_._peg_._1110, 1029822_._3_._peg_._506, 1029822_._3_._peg_._358, 1029822_._3_._peg_._1119